A KEGG organism pathway
Organism: Staphylococcus haemolyticus Sh29/312/L2 (Prokaryotes > Bacteria > Bacilli > Staphylococcus)
The steps and any description are KEGG's general ones. This genome's genes are matched to them by orthology.

Reaction sequence 1 (genes listed for only part of it):
Step 1: L-Glutamate => 4-Aminobutanoate. Reaction R00261. No gene is listed for this step.
Step 2: 4-Aminobutanoate <=> Succinate semialdehyde. 4-Aminobutanoate + 2-Oxoglutarate <=> Succinate semialdehyde + L-Glutamate (R01648, EC 2.6.1.19). Catalysed by 4-aminobutyrate aminotransferase: ShL2_00362.
Step 3: Succinate semialdehyde => Succinate. Succinate semialdehyde + NAD+ + H2O <=> Succinate + NADH + H+ (R00713, EC 1.2.1.16). Catalysed by succinate-semialdehyde dehydrogenase / glutarate-semialdehyde dehydrogenase: gbsA_1 (ShL2_00138). Alternatively: Succinate semialdehyde + NADP+ + H2O <=> Succinate + NADPH + H+ (R00714, EC 1.2.1.16, 1.2.1.79). Catalysed by succinate-semialdehyde dehydrogenase / glutarate-semialdehyde dehydrogenase: gbsA_1.

Further reactions:
- L-Glutamate <=> Ammonia + 2-Oxoglutarate. L-Glutamate + NAD+ + H2O <=> 2-Oxoglutarate + Ammonia + NADH + H+ (R00243, EC 1.4.1.2). Catalysed by glutamate dehydrogenase: gudB (ShL2_01854).
- L-Glutamate <=> Ammonia + 2-Oxoglutarate. L-Glutamate + NADP+ + H2O <=> 2-Oxoglutarate + Ammonia + NADPH + H+ (R00248, EC 1.4.1.13). Catalysed by glutamate synthase (NADPH) large chain: gltB (ShL2_02325); glutamate synthase (NADPH) small chain: gltD (ShL2_02324).
- L-Glutamine + 2-Oxoglutarate => L-Glutamate. 2 L-Glutamate + NADP+ <=> L-Glutamine + 2-Oxoglutarate + NADPH + H+ (R00114, EC 1.4.1.13). Catalysed by glutamate synthase (NADPH) large chain: gltB; glutamate synthase (NADPH) small chain: gltD.
- L-Glutamate => L-Glutamine. ATP + L-Glutamate + Ammonia <=> ADP + Orthophosphate + L-Glutamine (R00253, EC 6.3.1.2). Catalysed by glutamine synthetase: glnA (ShL2_01534).
- L-Glutamine => Ammonia + L-Glutamate. L-Glutamine + H2O <=> L-Glutamate + Ammonia (R00256, EC 3.5.1.2, 6.3.5.5). Catalysed by carbamoyl-phosphate synthase large subunit: carB (ShL2_01643); carbamoyl-phosphate synthase small subunit: pyrAA (ShL2_01644); phosphoribosylformylglycinamidine synthase subunit PurQ / glutaminase: purQ (ShL2_01758).
- L-Glutamine => Carbamoyl phosphate. 2 ATP + L-Glutamine + HCO3- + H2O <=> 2 ADP + Orthophosphate + L-Glutamate + Carbamoyl phosphate (R00575, EC 6.3.5.5). Catalysed by carbamoyl-phosphate synthase large subunit: carB; carbamoyl-phosphate synthase small subunit: pyrAA.
- 2-Oxoglutaramate => 2-Oxoglutarate. 2-Oxoglutaramate + H2O <=> 2-Oxoglutarate + Ammonia (R00269, EC 3.5.1.3). Catalysed by omega-amidase: ShL2_00886.
- L-Glutamine => D-Glucosamine 6-phosphate. L-Glutamine + D-Fructose 6-phosphate <=> L-Glutamate + D-Glucosamine 6-phosphate (R00768, EC 2.6.1.16). Catalysed by glutamine---fructose-6-phosphate transaminase (isomerizing): glmS (ShL2_00773).
- L-Glutamine => 5-Phosphoribosylamine. 5-Phosphoribosylamine + Diphosphate + L-Glutamate <=> L-Glutamine + 5-Phospho-alpha-D-ribose 1-diphosphate + H2O (R01072, EC 2.4.2.14). Catalysed by amidophosphoribosyltransferase: purF (ShL2_01756).
- (S)-1-Pyrroline-5-carboxylate <=> L-Glutamate. (S)-1-Pyrroline-5-carboxylate + NAD+ + 2 H2O <=> L-Glutamate + NADH + H+ (R00707, EC 1.2.1.88). Catalysed by 1-pyrroline-5-carboxylate dehydrogenase: rocA (ShL2_00400).
- (S)-1-Pyrroline-5-carboxylate <=> L-Glutamate. (S)-1-Pyrroline-5-carboxylate + NADP+ + 2 H2O <=> L-Glutamate + NADPH + H+ (R00708, EC 1.2.1.88). Catalysed by 1-pyrroline-5-carboxylate dehydrogenase: rocA.
- Pyruvate => L-Alanine. L-Alanine + NAD+ + H2O <=> Pyruvate + Ammonia + NADH + H+ (R00396, EC 1.4.1.1). Catalysed by alanine dehydrogenase: ald (ShL2_01101).
- 2-Oxosuccinamate => Oxaloacetate. 2-Oxosuccinamate + H2O <=> Oxaloacetate + Ammonia (R00348, EC 3.5.1.3). Catalysed by omega-amidase: ShL2_00886.
- L-Asparagine => L-Aspartate. L-Asparagine + H2O <=> L-Aspartate + Ammonia (R00485, EC 3.5.1.1). Catalysed by L-asparaginase: ansA (ShL2_01318).
- L-Aspartate => N6-(1,2-Dicarboxyethyl)-AMP. GTP + IMP + L-Aspartate <=> GDP + Orthophosphate + N6-(1,2-Dicarboxyethyl)-AMP (R01135, EC 6.3.4.4). Catalysed by adenylosuccinate synthase: purA (ShL2_00016).
- N6-(1,2-Dicarboxyethyl)-AMP => Fumarate. N6-(1,2-Dicarboxyethyl)-AMP <=> Fumarate + AMP (R01083, EC 4.3.2.2). Catalysed by adenylosuccinate lyase: purB (ShL2_00931).
- L-Aspartate => N-Carbamoyl-L-aspartate. Carbamoyl phosphate + L-Aspartate <=> Orthophosphate + N-Carbamoyl-L-aspartate (R01397, EC 2.1.3.2). Catalysed by aspartate carbamoyltransferase catalytic subunit: pyrB (ShL2_01646).
- L-Aspartate => N-(L-Arginino)succinate. ATP + L-Citrulline + L-Aspartate <=> AMP + Diphosphate + N-(L-Arginino)succinate (R01954, EC 6.3.4.5). Catalysed by argininosuccinate synthase: argG (ShL2_01851).
- N-(L-Arginino)succinate => Fumarate. N-(L-Arginino)succinate <=> Fumarate + L-Arginine (R01086, EC 4.3.2.1). Catalysed by argininosuccinate lyase: argH (ShL2_01852).

The pathway described above: Alanine, aspartate and glutamate metabolism - Staphylococcus haemolyticus Sh29/312/L2
KEGG pathway shh00250
Class: Metabolism > Amino acid metabolism
